Pathway: D-Amino acid metabolism - Bacillus pumilus SH-B9
KEGG pathway bpus00470
Organism: Bacillus pumilus SH-B9 (Prokaryotes > Bacteria > Bacilli > Bacillus)
Projected from a reference pathway through KEGG orthologs, so not all of it need apply to this organism.
Class: Metabolism > Metabolism of other amino acids

## Reactions
  D-Ornithine <=> 5-Amino-2-oxopentanoic acid. D-Ornithine + 2-Oxo acid <=> 5-Amino-2-oxopentanoic acid + D-Amino acid (R02459, EC 2.6.1.21). Catalysed by D-alanine transaminase: UP12_04935.
  D-Arginine <=> 5-Guanidino-2-oxopentanoate. D-Arginine + 2-Oxo acid <=> 5-Guanidino-2-oxopentanoate + D-Amino acid (R02924, EC 2.6.1.21). Catalysed by D-alanine transaminase: UP12_04935.
  L-Alanine <=> D-Alanine (R00401, EC 5.1.1.1). Catalysed by alanine racemase: UP12_02535, UP12_06090.
  D-Alanine <=> Pyruvate. D-Alanine + 2-Oxoglutarate <=> Pyruvate + D-Glutamate (R01148, EC 2.6.1.21). Catalysed by D-alanine transaminase: UP12_04935.
  D-Alanine => D-Alanyl-D-alanine. ATP + 2 D-Alanine <=> ADP + Orthophosphate + D-Alanyl-D-alanine (R01150, EC 6.3.2.4). Catalysed by D-alanine-D-alanine ligase: ddl (UP12_02485).
  D-Alanine <=> Pyruvate. D-Amino acid + Pyruvate <=> 2-Oxo acid + D-Alanine (R01344, EC 2.6.1.21). Catalysed by D-alanine transaminase: UP12_04935.
  D-Alanine => O-D-Alanyl-poly(ribitol phosphate). ATP + D-Alanine + Poly(ribitol phosphate) <=> AMP + Diphosphate + O-D-Alanyl-poly(ribitol phosphate) (R02718, EC 6.1.1.13). Catalysed by D-alanine--poly(phosphoribitol) ligase subunit 1: UP12_12465; D-alanine--poly(phosphoribitol) ligase subunit 2: UP12_12455.
  L-Aspartate <=> D-Aspartate (R00491, EC 5.1.1.13). Catalysed by aspartate racemase: UP12_06030.
  D-Glutamine => D-Glutamate. D-Glutamine + H2O <=> D-Glutamate + Ammonia (R01579, EC 3.5.1.2). Catalysed by glutaminase: UP12_07175, UP12_01550; phosphoribosylformylglycinamidine synthase subunit PurQ / glutaminase: UP12_03360.
  D-Glutamate => UDP-N-acetylmuramoyl-L-alanyl-D-glutamate. ATP + UDP-N-acetylmuramoyl-L-alanine + D-Glutamate <=> ADP + Orthophosphate + UDP-N-acetylmuramoyl-L-alanyl-D-glutamate (R02783, EC 6.3.2.9). Catalysed by UDP-N-acetylmuramoylalanine--D-glutamate ligase: murD (UP12_07370).
  N-Acetyl-D-glutamate <=> N-Acetyl-L-glutamate (R13097, EC 5.1.1.25). Catalysed by L-Ala-D/L-Glu epimerase / N-acetyl-D-glutamate racemase: UP12_06305.
  L-Glutamate <=> D-Glutamate (R00260, EC 5.1.1.3). Catalysed by glutamate racemase: UP12_12530.
  D-Phenylalanine <=> Phenylpyruvate. D-Phenylalanine + 2-Oxoglutarate <=> Phenylpyruvate + D-Glutamate (R01582, EC 2.6.1.21). Catalysed by D-alanine transaminase: UP12_04935.
  LL-2,6-Diaminoheptanedioate <=> meso-2,6-Diaminoheptanedioate (R02735, EC 5.1.1.7). Catalysed by diaminopimelate epimerase: UP12_15145.
  meso-2,6-Diaminoheptanedioate => L-Lysine. meso-2,6-Diaminoheptanedioate <=> L-Lysine + CO2 (R00451, EC 4.1.1.20). Catalysed by diaminopimelate decarboxylase: UP12_10510.
  D-Lysine => 6-Amino-2-oxohexanoate. D-Lysine + 2-Oxo acid <=> 6-Amino-2-oxohexanoate + D-Amino acid (R02851, EC 2.6.1.21). Catalysed by D-alanine transaminase: UP12_04935.

## Compounds on the reference map, across all species
Pyruvate; L-Glutamate; 2-Oxoglutarate; Oxaloacetate; Glycine; L-Alanine; L-Lysine; L-Aspartate; L-Arginine; L-Glutamine; L-Serine; L-Methionine; L-Ornithine; L-Phenylalanine; Acetaldehyde; L-Cysteine; D-Alanine; Putrescine; L-Histidine; L-Proline; Phenylpyruvate; L-Threonine; D-Glutamate; D-Aspartate; 5-Aminopentanoate; 2,5-Dioxopentanoate; D-Ornithine; N-Acetyl-L-glutamate; LL-2,6-Diaminoheptanedioate; meso-2,6-Diaminoheptanedioate; UDP-N-acetylmuramoyl-L-alanyl-D-glutamate; D-Lysine; D-Serine; D-Proline; D-Arginine; D-Cysteine; D-Glutamine; D-Threonine; D-Methionine; D-Alanyl-D-alanine; 5-Amino-2-oxopentanoic acid; Hydroxyproline; 4-Methylthio-2-oxobutanoic acid; Bacitracin; Cadaverine; D-Lombricine; 5-Oxo-D-proline; D-Phenylalanine; N-Phospho-D-lombricine; 6-Amino-2-oxohexanoate; 2-Amino-4-oxopentanoic acid; cis-4-Hydroxy-D-proline; 1-Pyrroline-2-carboxylate; 5-Guanidino-2-oxopentanoate; 5-D-Glutamyl-D-glutamyl-peptide; (2R,4S)-2,4-Diaminopentanoate; O-D-Alanyl-poly(ribitol phosphate); 1-Pyrroline-4-hydroxy-2-carboxylate; D-Alanyl-alanyl-poly(glycerolphosphate); (2R,5S)-2,5-Diaminohexanoate; N-Acetyl-D-phenylalanine; 2-Amino-5-oxohexanoate; Linatine; 2-Oxo-4-hydroxy-5-aminovalerate; Pyrrole-2-carboxylate; D-Histidine; Staphylopine; (2S)-2-Amino-4-{[(1R)-1-carboxy-2-(1H-imidazol-4-yl)ethyl]amino}butanoate; N-Acetyl-D-glutamate

## Related pathways
  Glycolysis / Gluconeogenesis; Citrate cycle (TCA cycle); Alanine, aspartate and glutamate metabolism; Glycine, serine and threonine metabolism; Cysteine and methionine metabolism; Lysine biosynthesis; Lysine degradation; Arginine and proline metabolism; Histidine metabolism; Phenylalanine metabolism; Peptidoglycan biosynthesis; Pyruvate metabolism
